C_difficile_630 (cumbof/muODE): pyrimidine ribonucleosides degradation
Organism: an organism or community that the file does not name
5 reactions and 3 genes.

1. Uridine:phosphate alpha-D-ribosyltransferase (rxn01366_c0), EC 2.4.2.2, 2.4.2.4
   Phosphate + Uridine <=> Uracil + Ribose 1-phosphate  (cytosol)
   Genes: NC_009089_1_1257 or NC_009089_1_1712

2. deoxyuridine:orthophosphate 2-deoxy-D-ribosyltransferase (rxn01799_c0), EC 2.4.2.2, 2.4.2.4
   Phosphate + Deoxyuridine <=> Uracil + deoxyribose-1-phosphate  (cytosol)
   Genes: NC_009089_1_1256 or NC_009089_1_1257 or NC_009089_1_1712

3. Cytidine:orthophosphate alpha-D-ribosyltransferase (rxn01648_c0), EC 2.4.2.2, 2.4.2.4
   Phosphate + Cytidine <=> Ribose 1-phosphate + Cytosine  (cytosol)
   Genes: NC_009089_1_1257 or NC_009089_1_1712

4. 5-fluorouridine:phosphate alpha-D-ribosyltransferase (rxn11757_c0), EC 2.4.2.3, 2.4.2.2
   Ribose 1-phosphate + 5-FU <=> Phosphate + 5-Fluorouridine  (cytosol)
   Genes: NC_009089_1_1257 or NC_009089_1_1712

5. Pyrimidine-nucleoside:orthophosphate alpha-D-ribosyltransferase (rxn01650_c0), EC 2.4.2.2, 2.4.2.4
   Phosphate + N-D-Ribosylpyrimidine => H+ + Ribose 1-phosphate + Pyrimidine  (cytosol)
   Genes: NC_009089_1_1257 or NC_009089_1_1712

Genes: NC_009089_1_1257, NC_009089_1_1712, NC_009089_1_1256